One subsystem of SRR9222231.asm1 (Gibbons-Lab/2021_microbiome_course_data), a genome-scale metabolic model of an organism or community that the file does not name: 10 reactions and 10 genes.
The model file names no subsystems; reactions are grouped by the subsystem or pathway that their identifiers have in BiGG, VMH, KEGG or MetaCyc, so a group may be only a fragment of its pathway.

1. Fumarase, EC 4.2.1.2
   Fumarate + H2O ⇌ L-Malate  (cytosol)
   Genes: k79_48_48 or (k79_48_47 and k79_48_48)
   Rhea 12460, 12461; KEGG R01082; MetaNetX MNXR99705

2. Malate dehydrogenase, EC 1.1.1.299, 1.1.1.37
   L-Malate + NAD+ ⇌ H+ + NADH + Oxaloacetate  (cytosol)
   Genes: k79_58_33 or k79_58_73 or k79_83_94
   Rhea 21432, 21433; KEGG R00342; MetaNetX MNXR101439

3. Citrate synthase, EC 2.3.3.1, 2.3.3.16, 2.3.3.3
   Acetyl-CoA + H2O + Oxaloacetate → Citrate + CoA + H+  (cytosol)
   Genes: k79_117_14
   Rhea 16845, 16846; KEGG R00351; MetaNetX MNXR96920

4. Aconitate hydratase, EC 4.2.1.3
   Citrate ⇌ Isocitrate  (cytosol)
   Genes: k79_117_13
   Rhea 10336, 10337; KEGG R01324; MetaNetX MNXR95384

5. Aconitase (half-reaction B, Isocitrate hydro-lyase), EC 4.2.1.3
   Cis-Aconitate + H2O ⇌ Isocitrate  (cytosol)
   Genes: k79_117_13
   Rhea 22144, 22145; KEGG R01900; MetaNetX MNXR95387

6. Isocitrate dehydrogenase (NADP), EC 1.1.1.42
   Isocitrate + NADP+ ⇌ 2-Oxoglutarate + CO2 + NADPH  (cytosol)
   Genes: k79_117_12
   Rhea 19629, 19630; KEGG R00267; MetaNetX MNXR100781

7. 2-Oxogluterate dehydrogenase, EC 1.2.1.52, 1.2.4.2, 1.8.1.4, 2.3.1.61
   2-Oxoglutarate + CoA + NAD+ → CO2 + NADH + Succinyl-CoA  (cytosol)
   Genes: k79_102_173
   Rhea 27786, 27787; KEGG R08549; MetaNetX MNXR95655

8. Succinyl-CoA synthetase (ADP-forming), EC 6.2.1.5
   ATP + CoA + Succinate ⇌ ADP + Phosphate + Succinyl-CoA  (cytosol)
   Rhea 17661, 17662; KEGG R00405; MetaNetX MNXR104635

9. Aconitase (half-reaction A, Citrate hydro-lyase), EC 4.2.1.3
   Citrate ⇌ Cis-Aconitate + H2O  (cytosol)
   Genes: k79_117_13
   Rhea 10228, 10229; KEGG R01325; MetaNetX MNXR95386

10. Succinate dehydrogenase, EC 1.3.5.1
   FADH2 + Fumarate → FAD + Succinate  (cytosol)
   Genes: k79_107_13
   Rhea 30343, 30344; KEGG R00408; MetaNetX MNXR99636

Subsystem: Citric Acid Cycle